lipid IVA biosynthesis (P. putida) in an organism or community that the file does not name
Subsystem of output_orthofinder_from_LF82 (PaulineGHG/aucomana), a genome-scale metabolic model of an organism or community that the file does not name. It holds 4 reactions and 4 genes.

1. UDP-3-O-[3-hydroxymyristoyl] glucosamine N-acyltransferase
   a (3R)-3-hydroxydodecanoyl-[acp] + UDP-3-O-(3-hydroxydecanoyl)-α-D-glucosamine → UDP-2-N-[(3R)-3-hydroxydodecanoyl]-3-O-[(3R)-3-hydroxydecanoyl]-α-D-glucosamine + a soluble [acyl-carrier protein] + H+  (cytosol)
   Genes: UTI89_C0194

2. Lipid-A-disaccharide synthase
   UDP-2-N-[(3R)-3-hydroxydodecanoyl]-3-O-[(3R)-3-hydroxydecanoyl]-α-D-glucosamine + lipid X (P. putida) → lipid A disaccharide (P. putida) + UDP + H+  (cytosol)
   Genes: UTI89_C0197

3. Tetraacyldisaccharide 4'-kinase
   lipid A disaccharide (P. putida) + ATP → lipid IVA (P. putida) + ADP + H+  (cytosol)
   Genes: UTI89_C0986

4. UDP-2,3-diacylglucosamine hydrolase
   UDP-2-N-[(3R)-3-hydroxydodecanoyl]-3-O-[(3R)-3-hydroxydecanoyl]-α-D-glucosamine + H2O → UMP + lipid X (P. putida) + 2 H+  (cytosol)
   Genes: UTI89_C0553